Cardiolipin Biosynthesis CL(i-16:0/i-16:0/i-17:0/23:0) (PW467539)

Organism: Homo sapiens
Category: Metabolic

Description
Cardiolipin (CL) is an important component of the inner mitochondrial membrane where it constitutes about 20% of the total lipid composition. It is essential for the optimal function of numerous enzymes that are involved in mitochondrial energy metabolism (Wikipedia). Cardiolipin biosynthesis occurs mainly in the mitochondria, but there also exists an alternative synthesis route for CDP-diacylglycerol that takes place in the endoplasmic reticulum. This second route may supplement this pathway. All membrane-localized enzymes are coloured dark green in the image. First, dihydroxyacetone phosphate (or glycerone phosphate) from glycolysis is used by the cytosolic enzyme glycerol-3-phosphate dehydrogenase [NAD(+)] to synthesize sn-glycerol 3-phosphate. Second, the mitochondrial outer membrane enzyme glycerol-3-phosphate acyltransferase esterifies an acyl-group to the sn-1 position of sn-glycerol 3-phosphate to form 1-acyl-sn-glycerol 3-phosphate (lysophosphatidic acid or LPA). Third, the enzyme 1-acyl-sn-glycerol-3-phosphate acyltransferase converts LPA into phosphatidic acid (PA or 1,2-diacyl-sn-glycerol 3-phosphate) by esterifying an acyl-group to the sn-2 position of the glycerol backbone. PA is then transferred to the inner mitochondrial membrane to continue cardiolipin synthesis. Fourth, magnesium-dependent phosphatidate cytidylyltransferase catalyzes the conversion of PA into CDP-diacylglycerol. Fifth, CDP-diacylglycerol--glycerol-3-phosphate 3-phosphatidyltransferase synthesizes phosphatidylglycerophosphate (PGP). Sixth, phosphatidylglycerophosphatase and protein-tyrosine phosphatase dephosphorylates PGP to form phosphatidylglycerol (PG). Last, cardiolipin synthase catalyzes the synthesis of cardiolipin by transferring a phosphatidyl group from a second CDP-diacylglycerol to PG. It requires a divalent metal cation cofactor.

Proteins
Glycerol-3-phosphate dehydrogenase [NAD(+)], cytoplasmic (GPD1, P21695); 1-Acyl-sn-glycerol-3-phosphate acyltransferase epsilon (AGPAT5, Q9NUQ2); Phosphatidate cytidylyltransferase 2 (CDS2, O95674); CDP-diacylglycerol--glycerol-3-phosphate 3-phosphatidyltransferase, mitochondrial (PGS1, Q32NB8); Phosphatidylglycerophosphatase and protein-tyrosine phosphatase 1 (PTPMT1, Q8WUK0); Cardiolipin synthase (CRLS1, Q9UJA2); Glycerol-3-phosphate acyltransferase

Genes in the diagram
GPAM

Metabolites
CDP-DG(i-16:0/i-16:0); Coenzyme A; Cytidine monophosphate; Cytidine triphosphate; Dihydroxyacetone phosphate; Glycerol 3-phosphate; Hydrogen Ion; Isohexadecanoyl-CoA; NAD; NADH; PG(16:0/16:0); Phosphate; Pyrophosphate; Water

Reactions among these elements
1. Dihydroxyacetone phosphate + NADH => Glycerol 3-phosphate + NAD; catalyst: Glycerol-3-phosphate dehydrogenase [NAD(+)], cytoplasmic (GPD1)

References
PMID 16678169, PMID 21173190, PMID 22409430, PMID 16460752